Amino sugar and nucleotide sugar metabolism in Methylacidiphilum fumariolicum SolV
Subsystem of KBase model GCF_000953475.1, a genome-scale metabolic model of Methylacidiphilum fumariolicum SolV. It holds 8 reactions and 8 genes.
The model file names no subsystems; reactions are grouped by the subsystem or pathway that their identifiers have in BiGG, VMH, KEGG or MetaCyc, so a group may be only a fragment of its pathway.

reaction | equation | compartment | EC | gene rule | PMID
rxn01484_c0: N-Acetyl-D-glucosamine-6-phosphate amidohydrolase | H2O + N-Acetyl-D-glucosamine 6-phosphate ⇌ Acetate + D-Glucosamine phosphate | cytosol | 3.5.1.25 | MFUMSOLV_RS04695 | -
rxn01485_c0: D-Glucosamine 1-phosphate 1,6-phosphomutase | D-Glucosamine1-phosphate ⇌ D-Glucosamine phosphate | cytosol | 5.4.2.10 | MFUMSOLV_RS10655 | -
rxn02285_c0: UDP-N-acetylmuramate:NADP+ oxidoreductase | NADP + UDP-MurNAc ⇌ NADPH + H+ + UDP-N-acetylglucosamine enolpyruvate | cytosol | 1.1.1.158, 1.3.1.98 | MFUMSOLV_RS05250 | -
rxn00461_c0: Phosphoenolpyruvate:UDP-N-acetyl-D-glucosamine 1-carboxyvinyl-transferase | UDP-N-acetylglucosamine + Phosphoenolpyruvate ⇌ Phosphate + UDP-N-acetylglucosamine enolpyruvate | cytosol | 2.5.1.7 | MFUMSOLV_RS09775 | -
rxn00016_c0: chitobiose N-acetylglucosaminohydrolase | H2O + Chitobiose → 2 N-Acetyl-D-glucosamine | cytosol | 3.2.1.52 | MFUMSOLV_RS03660 | -
rxn03638_c0: Acetyl-CoA:D-glucosamine-1-phosphate N-acetyltransferase | Acetyl-CoA + D-Glucosamine1-phosphate → CoA + H+ + N-Acetyl-D-glucosamine1-phosphate | cytosol | 2.3.1.157 | MFUMSOLV_RS05180 | -
rxn00293_c0: UTP:N-acetyl-alpha-D-glucosamine-1-phosphate uridylyltransferase | UTP + N-Acetyl-D-glucosamine1-phosphate ⇌ PPi + UDP-N-acetylglucosamine | cytosol | 2.7.7.23 | MFUMSOLV_RS05180 | -
rxn00295_c0: UDP-N-acetyl-D-glucosamine 4-epimerase | UDP-N-acetylglucosamine ⇌ UDP-N-acetyl-D-galactosamine | cytosol | 5.1.3.2, 5.1.3.7 | MFUMSOLV_RS09660 and MFUMSOLV_RS09525 | -

Genes: MFUMSOLV_RS09660, MFUMSOLV_RS09525, MFUMSOLV_RS04695, MFUMSOLV_RS05250, MFUMSOLV_RS09775, MFUMSOLV_RS03660, MFUMSOLV_RS05180, MFUMSOLV_RS10655